One subsystem of EMBL GEMs Bacillus jeddahensis JCE, a genome-scale metabolic model of Bacillus jeddahensis JCE: 3 reactions and 2 genes.
The model file names no subsystems; reactions are grouped by the subsystem or pathway that their identifiers have in BiGG, VMH, KEGG or MetaCyc, so a group may be only a fragment of its pathway.

1. Glycerate kinase, EC 2.7.1.31
   ATP + (R)-Glycerate => 3-Phospho-D-glycerate + ADP + H+  (cytosol)
   Genes: WP_040206746.1

2. Glycolate dehydrogenase (NAD), EC 1.1.1.79
   Glyoxylate + H+ + NADH => Glycolate + NAD+  (cytosol)
   Genes: WP_040208875.1

3. Glycolate dehydrogenase (NADP), EC 1.1.1.79
   Glyoxylate + H+ + NADPH => Glycolate + NADP+  (cytosol)
   Genes: WP_040208875.1

Subsystem: Glyoxylate Metabolism